One subsystem of Path2Models BMID000000141652, a genome-scale metabolic model of Nitrobacter hamburgensis (strain X14 / DSM 10229): 20 reactions and 14 genes.
The model assigns no subsystems; reactions are grouped by the KEGG pathway of their KEGG reaction, so a group may be only a fragment of its pathway. Arrows are two-way because the pipeline did not curate directions.

- H(+) + 2-methoxy-6-(all-trans-octaprenyl)phenol + S-adenosyl-L-homocysteine ⇌ S-adenosyl-L-methionine + 3-(all-trans-octaprenyl)benzene-1,2-diol in the intracellular. S-adenosyl-L-methionine:3-(all-trans-octaprenyl)benzene-1,2-diol 2-O-methyltransferase (EC 2.1.1.222, 2.1.1.64), encoded by Nham_0474 or MetaCyc_GHP7_802_MONOMER or MetaCyc_GHP7_3575_MONOMER or MetaCyc_GHP7_3724_MONOMER.
- 3-(all-trans-octaprenyl)benzene-1,2-diol + H2O + NADP(+) ⇌ H(+) + 2-octaprenylphenol + dioxygen + NADPH in the intracellular. R04987 (EC 1.14.13.-), encoded by Nham_0050 or MetaCyc_GHP7_50_MONOMER.
- H(+) + 4-hydroxy-3-octaprenylbenzoate ⇌ CO(2) + 2-octaprenylphenol in the intracellular. 3-octaprenyl-4-hydroxybenzoate carboxy-lyase (EC 4.1.1.-), no gene assigned.
- CO(2) + homogentisate ⇌ 3-(4-hydroxyphenyl)pyruvate + dioxygen in the intracellular. 4-Hydroxyphenylpyruvate:oxygen oxidoreductase (hydroxylating,decarboxylating) (EC 1.13.11.27), no gene assigned.
- 2-oxoglutarate + L-tyrosine zwitterion ⇌ 3-(4-hydroxyphenyl)pyruvate + L-glutamate in the intracellular. L-tyrosine:2-oxoglutarate aminotransferase (EC 2.6.1.1, 2.6.1.5, 2.6.1.57, 2.6.1.9), encoded by Nham_1103 or Nham_0674.
- H2O + NADP(+) + 2-Polyprenyl-6-hydroxyphenol ⇌ H(+) + dioxygen + 2-Polyprenylphenol + NADPH in the intracellular. 2-polyprenylphenol,NADPH:oxygen oxidoreductase (6-hydroxylating), encoded by Nham_0050.
- H2O + 2-Polyprenyl-6-methoxy-1,4-benzoquinone ⇌ dioxygen + 2-Polyprenyl-6-methoxyphenol in the intracellular. R08773 (EC 1.14.13.-), encoded by Nham_0088 or Nham_2047.
- H(+) + S-adenosyl-L-homocysteine + 2-Polyprenyl-6-methoxyphenol ⇌ S-adenosyl-L-methionine + 2-Polyprenyl-6-hydroxyphenol in the intracellular. S-adenosyl-L-methionine:3-polyprenylcatechol 1-O-methyltransferase (EC 2.1.1.222), encoded by Nham_0474.
- S-adenosyl-L-homocysteine + Ubiquinone ⇌ S-adenosyl-L-methionine + 2-Polyprenyl-3-methyl-5-hydroxy-6-methoxy-1,4-benzoquinone in the intracellular. R08781 (EC 2.1.1.114, 2.1.1.64), encoded by Nham_0474.
- H(+) + S-adenosyl-L-homocysteine + Ubiquinone-8 ⇌ S-adenosyl-L-methionine + 5-hydroxy-6-methoxy-3-methyl-2-octaprenyl-1,4-benzoquinone in the intracellular. R05614 (EC 2.1.1.64), encoded by Nham_0474.
- H(+) + Phylloquinone + S-adenosyl-L-homocysteine ⇌ S-adenosyl-L-methionine + demethylphylloquinone in the intracellular. R06859 (EC 2.1.1.163), encoded by Nham_0049.
- H(+) + S-adenosyl-L-homocysteine + Menaquinone ⇌ S-adenosyl-L-methionine + 2-Demethylmenaquinone in the intracellular. S-adenosyl-L-methione:demethylmenaquinone methyltransferase (EC 2.1.1.163), encoded by Nham_0049.
- S-adenosyl-L-homocysteine + 2-Polyprenyl-3-methyl-6-methoxy-1,4-benzoquinone ⇌ S-adenosyl-L-methionine + 2-Polyprenyl-6-methoxy-1,4-benzoquinone in the intracellular. R08774 (EC 2.1.1.201), encoded by Nham_0049.
- H(+) + S-adenosyl-L-homocysteine + 2-Octaprenyl-3-methyl-6-methoxy-1,4-benzoquinone ⇌ S-adenosyl-L-methionine + 6-methoxy-2-octaprenyl-1,4-benzoquinone in the intracellular. methyltransferase (EC 2.1.1.163, 2.1.1.201), encoded by Nham_0049.
- 2-methoxy-6-(all-trans-octaprenyl)phenol + dioxygen + NADPH ⇌ 6-methoxy-2-octaprenyl-1,4-benzoquinone + H2O + NADP(+) in the intracellular. R04989 (EC 1.14.13.-), encoded by Nham_0088 or Nham_2047.
- H2O + 4-hydroxybenzoyl-CoA(4-) ⇌ H(+) + CoA + 4-hydroxybenzoate in the intracellular. 4-Hydroxybenzoyl-CoA hydrolase (EC 3.1.2.23), encoded by MetaCyc_GHP7_3576_MONOMER.
- H(+) + diphosphate(3-) + 4-Hydroxy-3-polyprenylbenzoate ⇌ 4-hydroxybenzoate + all-trans-Polyprenyl diphosphate in the intracellular. Polyisopentenylpyrolinate:4-hydroxybenzoate nonaprenyltransferase (EC 2.5.1.-, 2.5.1.39), encoded by Nham_3184.
- 4-hydroxybenzoate + all-trans-Octaprenyl diphosphate ⇌ diphosphate(3-) + 4-hydroxy-3-octaprenylbenzoate in the intracellular. all-trans-octaprenyl-diphosphate:4-hydroxybenzoate 3-octaprenyltransferase (EC 2.5.1.-, 2.5.1.39), encoded by Nham_3184 or MetaCyc_GHP7_1005_MONOMER.
- H(+) + diphosphate(3-) + nonaprenyl-4-hydroxybenzoate ⇌ 4-hydroxybenzoate + Solanesyl diphosphate in the intracellular. solanesyl-diphosphate:4-hydroxybenzoate nonaprenyltransferase (EC 2.5.1.39), no gene assigned.
- all-trans-Hexaprenyl diphosphate + 4-hydroxybenzoate ⇌ diphosphate(3-) + 3-hexaprenyl-4-hydroxybenzoate in the intracellular. R05616 (EC 2.5.1.-, 2.5.1.39), no gene assigned.

Subsystem: Ubiquinone and other terpenoid-quinone biosynthesis